One subsystem of The Consensus Genome-Scale Metabolic Model of Yeast (hongzhonglu/digital_cell_course), a genome-scale metabolic model of Saccharomyces cerevisiae S288C: 21 reactions and 12 genes.

1. adenosylmethionine decarboxylase, EC 4.1.1.50
   H+ + S-adenosyl-L-methionine → carbon dioxide + S-adenosylmethioninamine  (cytoplasm)
   Genes: SPE2
   Evidence: PMID 3087344
   KEGG R00178; MetaNetX MNXR95455

2. spermine synthase, EC 2.5.1.22
   S-adenosylmethioninamine + spermidine → 5'-S-methyl-5'-thioadenosine + H+ + spermine  (cytoplasm)
   Genes: SPE4
   KEGG R02869; MetaNetX MNXR96042

3. poylamine oxidase, EC 1.5.3.17
   H2O + oxygen + spermine → 3-aminopropanal + hydrogen peroxide + spermidine  (cytoplasm)
   Genes: FMS1
   Evidence: PMID 12670477
   KEGG R09076; MetaNetX MNXR103059

4. deoxyhypusine synthase, cytosolic/mitochondrial, EC 2.5.1.46
   H2O [cytoplasm] + spermidine [cytoplasm] + ubiquinone-6 [mitochondrion] → 4-aminobutanal [cytoplasm] + trimethylenediamine [cytoplasm] + ubiquinol-6 [mitochondrion]
   Genes: DYS1
   MetaNetX MNXR136013

5. spermidine acetyltransferase
   acetyl-CoA + spermidine → coenzyme A + H+ + N(1)-acetylspermidine  (cytoplasm)
   MetaNetX MNXR104491

6. diamine transaminase
   acetyl-CoA + spermine → coenzyme A + H+ + N(1)-acetylspermine  (cytoplasm)
   Genes: PAA1
   MetaNetX MNXR97455

7. L-1-pyrroline-3-hydroxy-5-carboxylate dehydrogenase, EC 1.2.1.88
   1-pyrroline-3-hydroxy-5-carboxylic acid + 2 H2O + NAD ⇌ erythro-4-hydroxy-L-glutamic acid + H+ + NADH  (mitochondrion)
   Genes: PUT2
   KEGG R04444; MetaNetX MNXR102616

8. L-4-hydroxyglutamate semialdehyde dehydrogenase, EC 1.2.1.88
   H2O + L-4-hydroxyglutamic semialdehyde + NAD ⇌ erythro-4-hydroxy-L-glutamic acid + 2 H+ + NADH  (mitochondrion)
   Genes: PUT2
   KEGG R05051; MetaNetX MNXR95015

9. L-erythro-4-hydroxyglutamate:2-oxoglutarate aminotransferase, EC 2.6.1.1
   2-oxoglutarate + erythro-4-hydroxy-L-glutamic acid → 4-hydroxy-2-oxoglutarate + L-glutamate  (cytoplasm)
   Genes: AAT2
   KEGG R03266; MetaNetX MNXR97908

10. glutamate 5-kinase, EC 2.7.2.11
   ATP + L-glutamate → ADP + L-gamma-glutamyl phosphate  (cytoplasm)
   Genes: PRO1
   KEGG R00239; MetaNetX MNXR100277

11. glutamate-5-semialdehyde dehydrogenase, EC 1.2.1.41
   H+ + L-gamma-glutamyl phosphate + NADPH → L-glutamic 5-semialdehyde + NADP(+) + phosphate  (cytoplasm)
   Genes: PRO2
   KEGG R03313; MetaNetX MNXR99896

12. L-glutamate 5-semialdehyde dehydratase
   L-glutamic 5-semialdehyde ⇌ 1-pyrroline-5-carboxylate + H+ + H2O  (cytoplasm)
   KEGG R03314; MetaNetX MNXR99897

13. pyrroline-5-carboxylate reductase, EC 1.5.1.2
   1-pyrroline-5-carboxylate + 2 H+ + NADPH → L-proline + NADP(+)  (cytoplasm)
   Genes: PRO3
   KEGG R01251; MetaNetX MNXR102302

14. L-erythro-4-hydroxyglutamate:2-oxoglutarate aminotransferase, EC 2.6.1.1
   2-oxoglutarate + erythro-4-hydroxy-L-glutamic acid → 4-hydroxy-2-oxoglutarate + L-glutamate  (peroxisome)
   Genes: AAT2
   KEGG R03266; MetaNetX MNXR97908

15. ornithine decarboxylase, EC 4.1.1.17
   H+ + ornithine → carbon dioxide + putrescine  (cytoplasm)
   Genes: SPE1
   KEGG R00670; MetaNetX MNXR102209

16. ornithine transaminase, EC 2.6.1.13
   2-oxoglutarate + ornithine → L-glutamate + L-glutamic 5-semialdehyde  (cytoplasm)
   Genes: CAR2
   KEGG R00667; MetaNetX MNXR102220

17. L-1-pyrroline-3-hydroxy-5-carboxylate spontaneous conversion to L-4-hydroxyglutamate semialdehyde
   1-pyrroline-3-hydroxy-5-carboxylic acid + H+ + H2O → L-4-hydroxyglutamic semialdehyde  (mitochondrion)

18. R07420
   N-phosphocreatine → phosphate + creatinine  (cytoplasm)
   KEGG R07420; MetaNetX MNXR111061
   Note: added after the Biolog update (PR #149); seed:rxn05129;N-phosphocreatine_P Source

19. ATP:L-arginine Nomega-phosphotransferase, EC 2.7.3.3
   ADP + H+ + N(omega)-phospho-L-arginine ⇌ ATP + L-arginine  (cytoplasm)
   KEGG R00554; MetaNetX MNXR95943
   Note: added after the Biolog update (PR #149); rhea:22940;N(omega)-phospho-L-arginine_P Source

20. L-hydroxyproline reductase (NADP), EC 1.5.1.2
   1-pyrroline-3-hydroxy-5-carboxylic acid + 2 H+ + NADPH → NADP(+) + trans-4-hydroxy-L-proline  (cytoplasm)
   Genes: PRO3
   KEGG R03293; MetaNetX MNXR100699

21. trans-4-hydroxy-L-proline dehydrogenase, EC 1.5.1.2
   NAD + trans-4-hydroxy-L-proline ⇌ 1-pyrroline-3-hydroxy-5-carboxylic acid + 2 H+ + NADH  (cytoplasm)
   Genes: PRO3
   KEGG R03291; MetaNetX MNXR100698
   Note: New rxns from databases curation (PR #304)

Subsystem: Arginine and proline metabolism